Path2Models BMID000000142723: Reactions with no subsystem
Organism: Candidatus Carsonella ruddii HT isolate Thao2000
5 reactions and 5 genes.

1. 2-Acetolactate pyruvate-lyase (carboxylating), EC 2.2.1.6
   pyruvate + 2-Hydroxyethyl-ThPP ⇌ H(+) + 2-acetyllactate + Thiamine diphosphate  (intracellular)
   Genes: A355_0155
   KEGG R03050, R04672

2. pyruvate:NAD+ 2-oxidoreductase (CoA-acetylating), EC 1.2.1.-, 1.2.1.51, 1.2.4.1, 1.8.1.4, 2.3.1.12
   CoA + pyruvate + NAD(+) ⇌ NADH(2-) + CO(2) + acetyl-CoA(4-)  (intracellular)
   Genes: A355_0123
   KEGG R00209

3. RXN-13158.c, EC 1.1.1.85
   NAD(+) + (2R,3S)-3-isopropylmalate(2-) ⇌ NADH(2-) + CO(2) + 4-methyl-2-oxopentanoate  (intracellular)
   Genes: A355_098
   KEGG R10052

4. 3-isopropylmalate dehydratase, EC 4.2.1.33
   (2S)-2-isopropylmalate(2-) ⇌ (2R,3S)-3-isopropylmalate(2-)  (intracellular)
   Genes: A355_096 or A355_097
   KEGG R10170

5. BIOMASS_REACTION
   glycine + L-tyrosine zwitterion + L-aspartate(1-) + L-lysinium(1+) + L-threonine zwitterion + L-isoleucine zwitterion + L-leucine zwitterion + L-valine zwitterion + L-argininium(1+) + L-asparagine zwitterion + glutamate(1-) + L-glutamine zwitterion + L-proline + L-histidine zwitterion + L-alanine zwitterion + L-serine + L-cysteine zwitterion + L-methionine zwitterion + L-phenylalanine + L-tryptophan zwitterion + AMP + GMP(3-) + CMP + UMP(2-) + dAMP + dGMP(2-) + dCMP(2-) + dTMP + glycogen + ATP → ADP + phosphate + biomass  (biomass)